644 (emmaatlls/git_repository_emma): Glyoxylate Metabolism
Organism: an organism or community that the file does not name
5 reactions and 5 genes.
The model file names no subsystems; reactions are grouped by the subsystem or pathway that their identifiers have in BiGG, VMH, KEGG or MetaCyc, so a group may be only a fragment of its pathway.

1. 4HGLSD, EC 1.2.1.88
   L 4 Hydroxyglutamate semialdehyde + H2O + NAD+ <-> L erythro 4 Hydroxyglutamate + 2 H+ + NADH  (cytosol)

2. Dehydroglycine Hydratase (DHGLYH)
   Dehydroglycine + H2O + H+ -> Glyoxylate + Ammonium  (cytosol)
   Genes: none (spontaneous)

3. Glyoxalate carboligase (GLXCL), EC 4.1.1.47
   2 Glyoxylate + H+ -> 2-Hydroxy-3-oxopropanoate + CO2  (cytosol)
   Genes: JMCDPC_03961

4. Glycolate dehydrogenase (NAD) (GLYCLTDx), EC 1.1.1.26, 1.1.1.29, 1.1.1.79
   Glyoxylate + H+ + NADH -> Glycolate + NAD+  (cytosol)
   Genes: JMCDPC_01616 or JMCDPC_03746 or JMCDPC_04637

5. Glycolate dehydrogenase (NADP) (GLYCLTDy), EC 1.1.1.79
   Glyoxylate + H+ + NADPH -> Glycolate + NADP+  (cytosol)
   Genes: JMCDPC_01560 or JMCDPC_03746 or JMCDPC_04637